Alanine and Aspartate Metabolism in an organism or community that the file does not name
Subsystem of iVcul (maureencarey/paradigm), a genome-scale metabolic model of an organism or community that the file does not name. It holds 3 reactions.
The model file names no subsystems; reactions are grouped by the subsystem or pathway that their identifiers have in BiGG, VMH, KEGG or MetaCyc, so a group may be only a fragment of its pathway.

1. Asparagine synthase (glutamine-hydrolysing) (ASNS1), EC 6.3.5.4
   L-Aspartate + ATP + L-Glutamine + H2O -> AMP + L-Asparagine + L-Glutamate + H+ + Diphosphate  (cytoplasm)

2. Asparagine synthetase (ASNS2), EC 6.3.1.1, 6.3.5.4
   L-Aspartate + ATP + Ammonium -> AMP + L-Asparagine + H+ + Diphosphate  (cytoplasm)

3. L-alanine transaminase (ALATA_L), EC 2.6.1.2
   2-Oxoglutarate + L-Alanine -> L-Glutamate + Pyruvate  (cytoplasm)